Path2Models BMID000000142390: Novobiocin biosynthesis
Organism: Escherichia coli str. K-12 substr. MDS42
2 reactions and 3 genes.
The model assigns no subsystems; reactions are grouped by the KEGG pathway of their KEGG reaction, so a group may be only a fragment of its pathway. Arrows are two-way because the pipeline did not curate directions.

- 2-oxoglutarate + L-tyrosine zwitterion <=> 3-(4-hydroxyphenyl)pyruvate + L-glutamate in the intracellular. L-tyrosine:2-oxoglutarate aminotransferase (EC 2.6.1.1, 2.6.1.5, 2.6.1.57, 2.6.1.9), encoded by ECMDS42_1635 or ECMDS42_3492. KEGG R00734.
- prephenate + NAD(+) <=> NADH(2-) + CO(2) + 3-(4-hydroxyphenyl)pyruvate in the intracellular. Prephenate:NAD+ oxidoreductase(decarboxylating) (EC 1.3.1.12, 1.3.1.43, 1.3.1.52), encoded by ECMDS42_2144. KEGG R01728.